One subsystem of AGORA2 Enterococcus faecium 9830565 4, a genome-scale metabolic model of Enterococcus faecium 9830565 4, version 2.01: 7 reactions and 6 genes.

- L-Aspartate 4-semialdehyde + Pyruvate <=> 4-hydroxy-tetrahydrodipicolinate + H2O + H+ in the cytosol. 4-hydroxy-tetrahydrodipicolinate synthase, encoded by 1157437.3.1204.peg.
- 4-hydroxy-tetrahydrodipicolinate + H+ + NADH <=> H2O + NAD+ + 2,3,4,5-Tetrahydrodipicolinate in the cytosol. 4-hydroxy-tetrahydrodipicolinate reductase, encoded by 1157437.3.1205.peg.
- L-glutamate + H2O + H+ + 2,3,4,5-Tetrahydrodipicolinate => LL-2,6-Diaminoheptanedioate + 2-Oxoglutarate in the cytosol. L,L-diaminopimelate aminotransferase (irreversible), encoded by 1157437.3.1206.peg.
- LL-2,6-Diaminoheptanedioate <=> meso-2,6-Diaminoheptanedioate in the cytosol. diaminopimelate epimerase (EC 5.1.1.7), encoded by SGS_RS09225. MetaNetX MNXR1432.
- 2-Oxoglutarate + N6-Acetyl-LL-2,6-diaminoheptanedioate <=> N Acetyl L 2 amino 6 oxopimelate + L-glutamate in the cytosol. Acetyl-L,L-diaminopimelate aminotransferase (EC 2.6.1.-), encoded by 1157437.3.1209.peg. MetaNetX MNXR36038.
- H2O + N6-Acetyl-LL-2,6-diaminoheptanedioate => LL-2,6-Diaminoheptanedioate + Acetate in the cytosol. N-acetyl-L,L-diaminopimelate deacetylase irreversible, encoded by 1157437.3.1203_17.peg.
- H+ + L-lysine => 1,5-Diaminopentane + CO2 in the cytosol. lysine decarboxylase (EC 4.1.1.18), no gene assigned. MetaNetX MNXR3346.

Subsystem: Lysine metabolism